Gut microbiome atlas model msp_0457: Porphyrin and chlorophyll metabolism
Organism: Faecalibacterium prausnitzii 9 (metagenomic species pangenome msp_0457)
36 reactions.
The model file names no subsystems; reactions are grouped by the subsystem or pathway that their identifiers have in BiGG, VMH, KEGG or MetaCyc, so a group may be only a fragment of its pathway.

reaction | equation | compartment | EC | gene rule | PMID
5-Aminolevulinate hydro-lyase(adding 5-aminolevulinate and | 2 5-Aminolevulinate -> 2 H2O + H+ + Porphobilinogen | cytosol | 4.2.1.24 | - | -
Porphobilinogen ammonia-lyase (polymerizing) | H2O + 4 Porphobilinogen -> 4 NH3 + Hydroxymethylbilane | cytosol | 2.5.1.61, 4.3.1.8 | - | -
Hydroxymethylbilane hydro-lyase(cyclizing) | Hydroxymethylbilane <-> H2O + UroporphyrinogenIII | cytosol | 4.2.1.75 | - | -
(S)-4-Amino-5-oxopentanoate 4,5-aminomutase | 5-Aminolevulinate <-> L-Glutamate1-semialdehyde | cytosol | 5.4.3.8 | - | -
L-glutamate-semialdehyde: NADP+ | NADPH + H+ + L-Glutamyl-tRNA-Glu <-> NADP + L-Glutamate1-semialdehyde + tRNA-Glu | cytosol | 1.2.1.70 | - | -
L-Glutamate:tRNA(Glu) ligase (AMP-forming) | ATP + L-Glutamate + H+ + tRNA-Glu -> PPi + AMP + L-Glutamyl-tRNA-Glu | cytosol | 6.1.1.17, 6.1.1.24 | - | -
S-Adenosyl-L-methionine:uroporphyrin-III C-methyltransferase | 2 H+ + Siroheme -> Sirohydrochlorin + Fe2+ | cytosol | 4.99.1.4 | - | -
S-Adenosyl-L-methionine:uroporphyrin-III C-methyltransferase | NADH + H+ + Sirohydrochlorin -> NAD + Precorrin 2 | cytosol | 1.3.1.76, 2.1.1.107 | - | -
Nicotinate-nucleotide:dimethylbenzimidazole | Nicotinate ribonucleotide + Dimethylbenzimidazole <-> H+ + Niacin + alpha-Ribazole 5'-phosphate | cytosol | 2.4.2.21 | - | -
alpha-ribazole 5-phosphate phosphatase | H2O + alpha-Ribazole 5'-phosphate -> Phosphate + H+ + alpha-Ribazole | cytosol | 3.1.3.73 | - | -
Adenosylcobalamin 5'-phosphate synthase | alpha-Ribazole + Adenosylcobinamide-GDP <-> GMP + Calomide | cytosol | 2.7.8.26 | - | -
cob(I)alamin adenosyltransferase | ATP + Cbl <-> Calomide + Triphosphate | cytosol | 2.5.1.17 | - | -
ATP:cob(I)yrinic acid-a,c-diamide Cobeta-adenosyltransferase | Triphosphate + Adenosyl cobyrinate diamide -> ATP + Cob(I)yrinate diamide | cytosol | 2.5.1.17 | - | -
ATP:cobinamide Cobeta-adenosyltransferase | Triphosphate + Adenosyl cobinamide -> ATP + Cobinamide | cytosol | 2.5.1.17 | - | -
precorrin-6Y:NADP+ oxidoreductase | NADP + Precorrin 6B <-> NADPH + H+ + Precorrin 6A | cytosol | 1.3.1.54 | - | -
adenosylcobyric acid synthase (glutamine-hydrolysing) | 4 H2O + 4 ATP + 4 L-Glutamine + Adenosyl cobyrinate diamide <-> 4 ADP + 4 Phosphate + 4 L-Glutamate + 4 H+ + Adenosylcobyric acid | cytosol | 6.3.5.10 | - | -
rxn06887 | 2 H2O + 2 ATP + 2 L-Glutamine + Hydrogenobyrinate <-> 2 ADP + 2 Phosphate + 2 L-Glutamate + 2 H+ + Hydrogenobyrinate diamide | cytosol | 6.3.5.9 | - | -
rxn06979 | 2 H2O + 2 ATP + 2 L-Glutamine + Cobyrinate <-> 2 ADP + 2 Phosphate + 2 L-Glutamate + 2 H+ + Cob(II)yrinate diamide | cytosol | 6.3.1.- | - | -
adenosylcobyric acid:(R)-1-aminopropan-2-yl phosphate ligase | ATP + (R)-1-Aminopropan-2-yl phosphate + Adenosylcobyric acid <-> ADP + Phosphate + 2 H+ + Adenosyl cobinamide phosphate | cytosol | 6.3.1.10 | - | -
Adenosyl cobinamide kinase | ADP + H+ + Adenosyl cobinamide phosphate -> ATP + Adenosyl cobinamide | cytosol | 2.7.1.156 | - | -
adenosylcobyric acid:(R)-1-aminopropan-2-ol ligase (ADP-forming) | ADP + Phosphate + H+ + Adenosyl cobinamide -> ATP + 1-Aminopropan-2-ol + Adenosylcobyric acid | cytosol | 6.3.1.10 | - | -
Adenosyl cobinamide phosphate guanyltransferase | GTP + H+ + Adenosyl cobinamide phosphate <-> PPi + Adenosylcobinamide-GDP | cytosol | 2.7.7.62 | - | -
rxn04413 | GDP + H+ + Adenosyl cobinamide phosphate -> GTP + Adenosyl cobinamide | cytosol | 2.7.1.156 | - | -
sirohydrochlorin cobalt-lyase | Cobalt-precorrin 2 -> 2 H+ + Co2+ + Sirohydrochlorin | cytosol | 4.99.1.3 | - | -
precorrin-6A reductase | NADPH + H+ + Cobalt-precorrin 6 <-> NADP + Cobalt-precorrin 6B | cytosol | 1.3.1.54 | - | -
precorrin-8X methylmutase | Cobalt-precorrin 8 <-> Cobyrinate | cytosol | 5.4.1.2 | - | -
L-threonine-O-3-phosphate carboxy-lyase | H+ + L-Threonine phosphate -> CO2 + (R)-1-Aminopropan-2-yl phosphate | cytosol | 4.1.1.81 | - | -
S-Adenosyl-L-methionine:1-precorrin-6Y C5,15-methyltransferase | 2 S-Adenosyl-L-methionine + Precorrin 6B <-> CO2 + 2 S-Adenosyl-homocysteine + 2 H+ + Precorrin 8 | cytosol | 2.1.1.132 | - | -
S-Adenosyl-L-methionine:precorrin-3B C17-methyltransferase | S-Adenosyl-L-methionine + Precorrin 3B <-> S-Adenosyl-homocysteine + 2 H+ + Precorrin 4 | cytosol | 2.1.1.131 | - | -
S-adenosyl-L-methionine:precorrin-4 C11 methyltransferase | S-Adenosyl-L-methionine + Precorrin 4 <-> S-Adenosyl-homocysteine + H+ + Precorrin 5 | cytosol | 2.1.1.133 | - | -
precorrin-3B C17-methyltransferase | S-Adenosyl-L-methionine + Cobalt-precorrin 3 <-> S-Adenosyl-homocysteine + H+ + Cobalt-precorrin 4 | cytosol | 2.1.1.131 | - | -
cobalt-precorrin-4 methyltransferase | S-Adenosyl-L-methionine + Cobalt-precorrin 4 <-> S-Adenosyl-homocysteine + Cobalt-precorrin 5 | cytosol | 2.1.1.133 | - | -
rxn07587 | S-Adenosyl-homocysteine + H+ + Cobalt-precorrin 6 -> S-Adenosyl-L-methionine + Cobalt-precorrin 5B | cytosol | 2.1.1.195 | - | -
coproporphyrinogen-III:S-adenosyl-L-methionine | 2 S-Adenosyl-L-methionine + CoproporphyrinogenIII <-> 2 CO2 + 2 L-Methionine + ProtoporphyrinogenIX + 2 5'-Deoxyadenosine | cytosol | 1.3.99.22 | - | -
rxn07586 | H+ + Acetaldehyde + Cobalt-precorrin 5B -> H2O + Cobalt-precorrin 5 | cytosol | 3.7.1.12 | - | -
Precorrin 8X 11,12-methylmutase | H+ + Precorrin 8 <-> Hydrogenobyrinate | cytosol | 5.4.1.2 | - | -